One subsystem of AGORA2 Enterococcus faecium EnGen0319, a genome-scale metabolic model of Enterococcus faecium EnGen0319, version 2.01: 10 reactions and 19 genes.

1. aspartate-semialdehyde dehydrogenase, EC 1.2.1.11
   L-Aspartate 4-semialdehyde + NADP+ + phosphate <=> 4-Phospho-L-aspartate + H+ + NADPH  (cytosol)
   Genes: 1158649.3.502_2.peg

2. aspartate kinase, EC 2.7.2.4
   L-aspartate + ATP <=> 4-Phospho-L-aspartate + ADP  (cytosol)
   Genes: 1158649.3.503.peg

3. choline dehydrogenase, EC 1.1.1.-, 1.1.1.1
   Choline + NAD+ => betaine aldehyde + H+ + NADH  (cytosol)
   Genes: E6A31_RS00955 or WP_002287572.1 or E6A31_RS07065 or WP_002303106.1 or UKK_RS11375 or E6A31_RS13330 or E6A31_RS02965 or UKK_RS05045

4. L-Serine hydro-lyase (adding homocysteine)
   Hydrogen sulfide + L-serine => L-cysteine + H2O  (cytosol)
   Genes: UKK_RS06270

5. glycine cleavage complex, EC 2.1.2.10
   S-Aminomethyldihydrolipoylprotein + 5,6,7,8-Tetrahydrofolate => Dihydrolipolprotein + 5,10-Methylenetetrahydrofolate + Ammonium  (cytosol)
   Genes: (UKK_RS06725 and unknown gene) or (WP_002288010.1 or UKK_RS17805)

6. glycine-cleavage complex, EC 1.8.1.4
   Dihydrolipolprotein + NAD+ => H+ + Lipoylprotein + NADH  (cytosol)
   Genes: (unknown gene and UKK_RS06725) or unknown genes and UKK_RS06725)

7. Glycine Hydroxymethyltransferase, Reversible, EC 2.1.2.1
   L-serine + 5,6,7,8-Tetrahydrofolate <=> Glycine + H2O + 5,10-Methylenetetrahydrofolate  (cytosol)
   Genes: 1158649.3.1186.peg

8. glycine C-acetyltransferase, EC 2.3.1.29
   Acetyl-CoA + Glycine <=> L-2-amino-3-oxobutanoic acid + CoA  (cytosol)
   Genes: 1158649.3.2364_4.peg

9. 3-Phospho-D-glycerateNAD+ 2-oxidoreductase, EC 1.1.1.95
   3-Phospho-D-glycerate + NAD+ <=> 3-phosphonatooxypyruvate(3-) + H+ + NADH  (cytosol)
   Genes: 1158649.3.1145.peg or 1158649.3.931.peg

10. L-threonine dehydrogenase, EC 1.1.1.103
   NAD+ + L-threonine => L-2-amino-3-oxobutanoic acid + H+ + NADH  (cytosol)
   Genes: 1158649.3.2363.peg

Subsystem: Glycine, serine, alanine, and threonine metabolism